Reactions with no subsystem in an organism or community that the file does not name (part 91 of 107)
Subsystem of modelKMX_EST (edkerk/pcSecYeastSpecies), a genome-scale metabolic model of an organism or community that the file does not name. It holds 17129 reactions and 738 genes.

reaction | equation | compartment | EC | gene rule | PMID
r_KLMA_80273_peptide_translation | 1147 ATP + 2294 H2O + 1147 GTP + 40 Val-tRNA(Val) + 49 Ile-tRNA(Ile) + 53 Leu-tRNA(Leu) + 7 Trp-tRNA(Trp) + 19 Met-tRNA(Met) + 9 Cys-tRNA(Cys) + 9 His-tRNA(His) + 17 Tyr-tRNA(Tyr) + 45 Ala-tRNA(Ala) + 21 Asn-tRNA(Asn) + 19 Gln-tRNA(Gln) + 47 Gly-tRNA(Gly) + 27 Lys-tRNA(Lys) + 38 Phe-tRNA(Phe) + 20 Pro-tRNA(Pro) + 49 Ser-tRNA(Ser) + 40 Thr-tRNA(Thr) + 23 Asp-tRNA(Asp) + 18 s_0428 + 23 s_0748 -> 2294 H+ + 1147 ADP + 2294 phosphate + 1147 GDP + 40 tRNA(Val), cytoplasmic + 49 tRNA(Ile), cytoplasmic + 53 tRNA(Leu), cytoplasmic + 7 tRNA(Trp), cytoplasmic + 19 tRNA(Met), cytoplasmic + 9 tRNA(Cys), cytoplasmic + 9 tRNA(His), cytoplasmic + 17 tRNA(Tyr), cytoplasmic + 45 tRNA(Ala), cytoplasmic + 21 tRNA(Asn), cytoplasmic + 19 tRNA(Gln), cytoplasmic + 47 tRNA(Gly), cytoplasmic + 27 tRNA(Lys), cytoplasmic + 38 tRNA(Phe), cytoplasmic + 20 tRNA(Pro), cytoplasmic + 49 tRNA(Ser), cytoplasmic + 40 tRNA(Thr), cytoplasmic + 23 tRNA(Asp), cytoplasmic + KLMA 80273 peptide + 18 s_1583 + 23 s_1591 | cytoplasm | - | - | -
r_KLMA_80276_peptide_translation | 875 ATP + 1750 H2O + 875 GTP + 19 Val-tRNA(Val) + 31 Ile-tRNA(Ile) + 69 Leu-tRNA(Leu) + 11 Trp-tRNA(Trp) + 11 Met-tRNA(Met) + 10 Cys-tRNA(Cys) + 9 His-tRNA(His) + 29 Tyr-tRNA(Tyr) + 18 Ala-tRNA(Ala) + 19 Asn-tRNA(Asn) + 11 Gln-tRNA(Gln) + 31 Gly-tRNA(Gly) + 20 Lys-tRNA(Lys) + 24 Phe-tRNA(Phe) + 20 Pro-tRNA(Pro) + 30 Ser-tRNA(Ser) + 25 Thr-tRNA(Thr) + 16 Asp-tRNA(Asp) + 15 s_0428 + 19 s_0748 -> 1750 H+ + 875 ADP + 1750 phosphate + 875 GDP + 19 tRNA(Val), cytoplasmic + 31 tRNA(Ile), cytoplasmic + 69 tRNA(Leu), cytoplasmic + 11 tRNA(Trp), cytoplasmic + 11 tRNA(Met), cytoplasmic + 10 tRNA(Cys), cytoplasmic + 9 tRNA(His), cytoplasmic + 29 tRNA(Tyr), cytoplasmic + 18 tRNA(Ala), cytoplasmic + 19 tRNA(Asn), cytoplasmic + 11 tRNA(Gln), cytoplasmic + 31 tRNA(Gly), cytoplasmic + 20 tRNA(Lys), cytoplasmic + 24 tRNA(Phe), cytoplasmic + 20 tRNA(Pro), cytoplasmic + 30 tRNA(Ser), cytoplasmic + 25 tRNA(Thr), cytoplasmic + 16 tRNA(Asp), cytoplasmic + KLMA 80276 peptide + 15 s_1583 + 19 s_1591 | cytoplasm | - | - | -
r_KLMA_80292_peptide_translation | 1033 ATP + 2066 H2O + 1033 GTP + 45 Val-tRNA(Val) + 34 Ile-tRNA(Ile) + 53 Leu-tRNA(Leu) + 14 Trp-tRNA(Trp) + 12 Met-tRNA(Met) + 7 Cys-tRNA(Cys) + 11 His-tRNA(His) + 23 Tyr-tRNA(Tyr) + 30 Ala-tRNA(Ala) + 12 Asn-tRNA(Asn) + 20 Gln-tRNA(Gln) + 29 Gly-tRNA(Gly) + 45 Lys-tRNA(Lys) + 25 Phe-tRNA(Phe) + 24 Pro-tRNA(Pro) + 36 Ser-tRNA(Ser) + 22 Thr-tRNA(Thr) + 26 Asp-tRNA(Asp) + 22 s_0428 + 26 s_0748 -> 2066 H+ + 1033 ADP + 2066 phosphate + 1033 GDP + 45 tRNA(Val), cytoplasmic + 34 tRNA(Ile), cytoplasmic + 53 tRNA(Leu), cytoplasmic + 14 tRNA(Trp), cytoplasmic + 12 tRNA(Met), cytoplasmic + 7 tRNA(Cys), cytoplasmic + 11 tRNA(His), cytoplasmic + 23 tRNA(Tyr), cytoplasmic + 30 tRNA(Ala), cytoplasmic + 12 tRNA(Asn), cytoplasmic + 20 tRNA(Gln), cytoplasmic + 29 tRNA(Gly), cytoplasmic + 45 tRNA(Lys), cytoplasmic + 25 tRNA(Phe), cytoplasmic + 24 tRNA(Pro), cytoplasmic + 36 tRNA(Ser), cytoplasmic + 22 tRNA(Thr), cytoplasmic + 26 tRNA(Asp), cytoplasmic + KLMA 80292 peptide + 22 s_1583 + 26 s_1591 | cytoplasm | - | - | -
r_KLMA_80294_peptide_translation | 589 ATP + 1178 H2O + 589 GTP + 26 Val-tRNA(Val) + 19 Ile-tRNA(Ile) + 23 Leu-tRNA(Leu) + 5 Trp-tRNA(Trp) + 8 Met-tRNA(Met) + 3 Cys-tRNA(Cys) + 10 His-tRNA(His) + 12 Tyr-tRNA(Tyr) + 15 Ala-tRNA(Ala) + 7 Asn-tRNA(Asn) + 10 Gln-tRNA(Gln) + 15 Gly-tRNA(Gly) + 21 Lys-tRNA(Lys) + 12 Phe-tRNA(Phe) + 15 Pro-tRNA(Pro) + 23 Ser-tRNA(Ser) + 17 Thr-tRNA(Thr) + 20 Asp-tRNA(Asp) + 9 s_0428 + 24 s_0748 -> 1178 H+ + 589 ADP + 1178 phosphate + 589 GDP + 26 tRNA(Val), cytoplasmic + 19 tRNA(Ile), cytoplasmic + 23 tRNA(Leu), cytoplasmic + 5 tRNA(Trp), cytoplasmic + 8 tRNA(Met), cytoplasmic + 3 tRNA(Cys), cytoplasmic + 10 tRNA(His), cytoplasmic + 12 tRNA(Tyr), cytoplasmic + 15 tRNA(Ala), cytoplasmic + 7 tRNA(Asn), cytoplasmic + 10 tRNA(Gln), cytoplasmic + 15 tRNA(Gly), cytoplasmic + 21 tRNA(Lys), cytoplasmic + 12 tRNA(Phe), cytoplasmic + 15 tRNA(Pro), cytoplasmic + 23 tRNA(Ser), cytoplasmic + 17 tRNA(Thr), cytoplasmic + 20 tRNA(Asp), cytoplasmic + KLMA 80294 peptide + 9 s_1583 + 24 s_1591 | cytoplasm | - | - | -
r_KLMA_80296_peptide_translation | 451 ATP + 902 H2O + 451 GTP + 15 Val-tRNA(Val) + 14 Ile-tRNA(Ile) + 25 Leu-tRNA(Leu) + 2 Trp-tRNA(Trp) + 8 Met-tRNA(Met) + 3 Cys-tRNA(Cys) + His-tRNA(His) + 4 Tyr-tRNA(Tyr) + 12 Ala-tRNA(Ala) + 11 Asn-tRNA(Asn) + 7 Gln-tRNA(Gln) + 15 Gly-tRNA(Gly) + 15 Lys-tRNA(Lys) + 8 Phe-tRNA(Phe) + 12 Pro-tRNA(Pro) + 12 Ser-tRNA(Ser) + 14 Thr-tRNA(Thr) + 13 Asp-tRNA(Asp) + 13 s_0428 + 21 s_0748 -> 902 H+ + 451 ADP + 902 phosphate + 451 GDP + 15 tRNA(Val), cytoplasmic + 14 tRNA(Ile), cytoplasmic + 25 tRNA(Leu), cytoplasmic + 2 tRNA(Trp), cytoplasmic + 8 tRNA(Met), cytoplasmic + 3 tRNA(Cys), cytoplasmic + tRNA(His), cytoplasmic + 4 tRNA(Tyr), cytoplasmic + 12 tRNA(Ala), cytoplasmic + 11 tRNA(Asn), cytoplasmic + 7 tRNA(Gln), cytoplasmic + 15 tRNA(Gly), cytoplasmic + 15 tRNA(Lys), cytoplasmic + 8 tRNA(Phe), cytoplasmic + 12 tRNA(Pro), cytoplasmic + 12 tRNA(Ser), cytoplasmic + 14 tRNA(Thr), cytoplasmic + 13 tRNA(Asp), cytoplasmic + KLMA 80296 peptide + 13 s_1583 + 21 s_1591 | cytoplasm | - | - | -
r_KLMA_80299_peptide_translation | 2775 ATP + 5550 H2O + 2775 GTP + 108 Val-tRNA(Val) + 85 Ile-tRNA(Ile) + 142 Leu-tRNA(Leu) + 16 Trp-tRNA(Trp) + 18 Met-tRNA(Met) + 12 Cys-tRNA(Cys) + 24 His-tRNA(His) + 45 Tyr-tRNA(Tyr) + 93 Ala-tRNA(Ala) + 61 Asn-tRNA(Asn) + 47 Gln-tRNA(Gln) + 95 Gly-tRNA(Gly) + 85 Lys-tRNA(Lys) + 58 Phe-tRNA(Phe) + 70 Pro-tRNA(Pro) + 110 Ser-tRNA(Ser) + 87 Thr-tRNA(Thr) + 90 Asp-tRNA(Asp) + 61 s_0428 + 80 s_0748 -> 5550 H+ + 2775 ADP + 5550 phosphate + 2775 GDP + 108 tRNA(Val), cytoplasmic + 85 tRNA(Ile), cytoplasmic + 142 tRNA(Leu), cytoplasmic + 16 tRNA(Trp), cytoplasmic + 18 tRNA(Met), cytoplasmic + 12 tRNA(Cys), cytoplasmic + 24 tRNA(His), cytoplasmic + 45 tRNA(Tyr), cytoplasmic + 93 tRNA(Ala), cytoplasmic + 61 tRNA(Asn), cytoplasmic + 47 tRNA(Gln), cytoplasmic + 95 tRNA(Gly), cytoplasmic + 85 tRNA(Lys), cytoplasmic + 58 tRNA(Phe), cytoplasmic + 70 tRNA(Pro), cytoplasmic + 110 tRNA(Ser), cytoplasmic + 87 tRNA(Thr), cytoplasmic + 90 tRNA(Asp), cytoplasmic + KLMA 80299 peptide + 61 s_1583 + 80 s_1591 | cytoplasm | - | - | -
r_KLMA_80301_peptide_translation | 319 ATP + 638 H2O + 319 GTP + 11 Val-tRNA(Val) + 6 Ile-tRNA(Ile) + 9 Leu-tRNA(Leu) + Trp-tRNA(Trp) + 4 Met-tRNA(Met) + 4 Cys-tRNA(Cys) + 5 His-tRNA(His) + 6 Tyr-tRNA(Tyr) + 8 Ala-tRNA(Ala) + 7 Asn-tRNA(Asn) + 8 Gln-tRNA(Gln) + 11 Gly-tRNA(Gly) + 15 Lys-tRNA(Lys) + 12 Phe-tRNA(Phe) + 6 Pro-tRNA(Pro) + 11 Ser-tRNA(Ser) + 5 Thr-tRNA(Thr) + 9 Asp-tRNA(Asp) + 8 s_0428 + 13 s_0748 -> 638 H+ + 319 ADP + 638 phosphate + 319 GDP + 11 tRNA(Val), cytoplasmic + 6 tRNA(Ile), cytoplasmic + 9 tRNA(Leu), cytoplasmic + tRNA(Trp), cytoplasmic + 4 tRNA(Met), cytoplasmic + 4 tRNA(Cys), cytoplasmic + 5 tRNA(His), cytoplasmic + 6 tRNA(Tyr), cytoplasmic + 8 tRNA(Ala), cytoplasmic + 7 tRNA(Asn), cytoplasmic + 8 tRNA(Gln), cytoplasmic + 11 tRNA(Gly), cytoplasmic + 15 tRNA(Lys), cytoplasmic + 12 tRNA(Phe), cytoplasmic + 6 tRNA(Pro), cytoplasmic + 11 tRNA(Ser), cytoplasmic + 5 tRNA(Thr), cytoplasmic + 9 tRNA(Asp), cytoplasmic + KLMA 80301 peptide + 8 s_1583 + 13 s_1591 | cytoplasm | - | - | -
r_KLMA_80302_peptide_translation | 1361 ATP + 2722 H2O + 1361 GTP + 44 Val-tRNA(Val) + 35 Ile-tRNA(Ile) + 67 Leu-tRNA(Leu) + 8 Trp-tRNA(Trp) + 5 Met-tRNA(Met) + 3 Cys-tRNA(Cys) + 17 His-tRNA(His) + 25 Tyr-tRNA(Tyr) + 65 Ala-tRNA(Ala) + 32 Asn-tRNA(Asn) + 26 Gln-tRNA(Gln) + 60 Gly-tRNA(Gly) + 41 Lys-tRNA(Lys) + 31 Phe-tRNA(Phe) + 38 Pro-tRNA(Pro) + 52 Ser-tRNA(Ser) + 32 Thr-tRNA(Thr) + 35 Asp-tRNA(Asp) + 22 s_0428 + 42 s_0748 -> 2722 H+ + 1361 ADP + 2722 phosphate + 1361 GDP + 44 tRNA(Val), cytoplasmic + 35 tRNA(Ile), cytoplasmic + 67 tRNA(Leu), cytoplasmic + 8 tRNA(Trp), cytoplasmic + 5 tRNA(Met), cytoplasmic + 3 tRNA(Cys), cytoplasmic + 17 tRNA(His), cytoplasmic + 25 tRNA(Tyr), cytoplasmic + 65 tRNA(Ala), cytoplasmic + 32 tRNA(Asn), cytoplasmic + 26 tRNA(Gln), cytoplasmic + 60 tRNA(Gly), cytoplasmic + 41 tRNA(Lys), cytoplasmic + 31 tRNA(Phe), cytoplasmic + 38 tRNA(Pro), cytoplasmic + 52 tRNA(Ser), cytoplasmic + 32 tRNA(Thr), cytoplasmic + 35 tRNA(Asp), cytoplasmic + KLMA 80302 peptide + 22 s_1583 + 42 s_1591 | cytoplasm | - | - | -
r_KLMA_80306_peptide_translation | 705 ATP + 1410 H2O + 705 GTP + 36 Val-tRNA(Val) + 22 Ile-tRNA(Ile) + 23 Leu-tRNA(Leu) + 5 Trp-tRNA(Trp) + 8 Met-tRNA(Met) + 6 Cys-tRNA(Cys) + 6 His-tRNA(His) + 13 Tyr-tRNA(Tyr) + 38 Ala-tRNA(Ala) + 11 Asn-tRNA(Asn) + 9 Gln-tRNA(Gln) + 43 Gly-tRNA(Gly) + 30 Lys-tRNA(Lys) + 8 Phe-tRNA(Phe) + 15 Pro-tRNA(Pro) + 19 Ser-tRNA(Ser) + 15 Thr-tRNA(Thr) + 15 Asp-tRNA(Asp) + 6 s_0428 + 24 s_0748 -> 1410 H+ + 705 ADP + 1410 phosphate + 705 GDP + 36 tRNA(Val), cytoplasmic + 22 tRNA(Ile), cytoplasmic + 23 tRNA(Leu), cytoplasmic + 5 tRNA(Trp), cytoplasmic + 8 tRNA(Met), cytoplasmic + 6 tRNA(Cys), cytoplasmic + 6 tRNA(His), cytoplasmic + 13 tRNA(Tyr), cytoplasmic + 38 tRNA(Ala), cytoplasmic + 11 tRNA(Asn), cytoplasmic + 9 tRNA(Gln), cytoplasmic + 43 tRNA(Gly), cytoplasmic + 30 tRNA(Lys), cytoplasmic + 8 tRNA(Phe), cytoplasmic + 15 tRNA(Pro), cytoplasmic + 19 tRNA(Ser), cytoplasmic + 15 tRNA(Thr), cytoplasmic + 15 tRNA(Asp), cytoplasmic + KLMA 80306 peptide + 6 s_1583 + 24 s_1591 | cytoplasm | - | - | -
r_KLMA_80312_peptide_translation | 1335 ATP + 2670 H2O + 1335 GTP + 51 Val-tRNA(Val) + 36 Ile-tRNA(Ile) + 53 Leu-tRNA(Leu) + 7 Trp-tRNA(Trp) + 15 Met-tRNA(Met) + 5 Cys-tRNA(Cys) + 12 His-tRNA(His) + 20 Tyr-tRNA(Tyr) + 56 Ala-tRNA(Ala) + 22 Asn-tRNA(Asn) + 14 Gln-tRNA(Gln) + 40 Gly-tRNA(Gly) + 59 Lys-tRNA(Lys) + 32 Phe-tRNA(Phe) + 30 Pro-tRNA(Pro) + 39 Ser-tRNA(Ser) + 33 Thr-tRNA(Thr) + 40 Asp-tRNA(Asp) + 36 s_0428 + 67 s_0748 -> 2670 H+ + 1335 ADP + 2670 phosphate + 1335 GDP + 51 tRNA(Val), cytoplasmic + 36 tRNA(Ile), cytoplasmic + 53 tRNA(Leu), cytoplasmic + 7 tRNA(Trp), cytoplasmic + 15 tRNA(Met), cytoplasmic + 5 tRNA(Cys), cytoplasmic + 12 tRNA(His), cytoplasmic + 20 tRNA(Tyr), cytoplasmic + 56 tRNA(Ala), cytoplasmic + 22 tRNA(Asn), cytoplasmic + 14 tRNA(Gln), cytoplasmic + 40 tRNA(Gly), cytoplasmic + 59 tRNA(Lys), cytoplasmic + 32 tRNA(Phe), cytoplasmic + 30 tRNA(Pro), cytoplasmic + 39 tRNA(Ser), cytoplasmic + 33 tRNA(Thr), cytoplasmic + 40 tRNA(Asp), cytoplasmic + KLMA 80312 peptide + 36 s_1583 + 67 s_1591 | cytoplasm | - | - | -
r_KLMA_80317_peptide_translation | 1013 ATP + 2026 H2O + 1013 GTP + 42 Val-tRNA(Val) + 35 Ile-tRNA(Ile) + 47 Leu-tRNA(Leu) + 10 Trp-tRNA(Trp) + 9 Met-tRNA(Met) + 5 Cys-tRNA(Cys) + 14 His-tRNA(His) + 21 Tyr-tRNA(Tyr) + 27 Ala-tRNA(Ala) + 28 Asn-tRNA(Asn) + 19 Gln-tRNA(Gln) + 35 Gly-tRNA(Gly) + 31 Lys-tRNA(Lys) + 24 Phe-tRNA(Phe) + 20 Pro-tRNA(Pro) + 41 Ser-tRNA(Ser) + 20 Thr-tRNA(Thr) + 20 Asp-tRNA(Asp) + 18 s_0428 + 40 s_0748 -> 2026 H+ + 1013 ADP + 2026 phosphate + 1013 GDP + 42 tRNA(Val), cytoplasmic + 35 tRNA(Ile), cytoplasmic + 47 tRNA(Leu), cytoplasmic + 10 tRNA(Trp), cytoplasmic + 9 tRNA(Met), cytoplasmic + 5 tRNA(Cys), cytoplasmic + 14 tRNA(His), cytoplasmic + 21 tRNA(Tyr), cytoplasmic + 27 tRNA(Ala), cytoplasmic + 28 tRNA(Asn), cytoplasmic + 19 tRNA(Gln), cytoplasmic + 35 tRNA(Gly), cytoplasmic + 31 tRNA(Lys), cytoplasmic + 24 tRNA(Phe), cytoplasmic + 20 tRNA(Pro), cytoplasmic + 41 tRNA(Ser), cytoplasmic + 20 tRNA(Thr), cytoplasmic + 20 tRNA(Asp), cytoplasmic + KLMA 80317 peptide + 18 s_1583 + 40 s_1591 | cytoplasm | - | - | -
r_KLMA_80318_peptide_translation | 1143 ATP + 2286 H2O + 1143 GTP + 35 Val-tRNA(Val) + 34 Ile-tRNA(Ile) + 57 Leu-tRNA(Leu) + 7 Trp-tRNA(Trp) + 14 Met-tRNA(Met) + 3 Cys-tRNA(Cys) + 10 His-tRNA(His) + 26 Tyr-tRNA(Tyr) + 39 Ala-tRNA(Ala) + 26 Asn-tRNA(Asn) + 18 Gln-tRNA(Gln) + 40 Gly-tRNA(Gly) + 41 Lys-tRNA(Lys) + 20 Phe-tRNA(Phe) + 34 Pro-tRNA(Pro) + 40 Ser-tRNA(Ser) + 31 Thr-tRNA(Thr) + 32 Asp-tRNA(Asp) + 18 s_0428 + 46 s_0748 -> 2286 H+ + 1143 ADP + 2286 phosphate + 1143 GDP + 35 tRNA(Val), cytoplasmic + 34 tRNA(Ile), cytoplasmic + 57 tRNA(Leu), cytoplasmic + 7 tRNA(Trp), cytoplasmic + 14 tRNA(Met), cytoplasmic + 3 tRNA(Cys), cytoplasmic + 10 tRNA(His), cytoplasmic + 26 tRNA(Tyr), cytoplasmic + 39 tRNA(Ala), cytoplasmic + 26 tRNA(Asn), cytoplasmic + 18 tRNA(Gln), cytoplasmic + 40 tRNA(Gly), cytoplasmic + 41 tRNA(Lys), cytoplasmic + 20 tRNA(Phe), cytoplasmic + 34 tRNA(Pro), cytoplasmic + 40 tRNA(Ser), cytoplasmic + 31 tRNA(Thr), cytoplasmic + 32 tRNA(Asp), cytoplasmic + KLMA 80318 peptide + 18 s_1583 + 46 s_1591 | cytoplasm | - | - | -
r_KLMA_80322_peptide_translation | 127 ATP + 254 H2O + 127 GTP + 3 Val-tRNA(Val) + 6 Ile-tRNA(Ile) + 6 Leu-tRNA(Leu) + 2 Trp-tRNA(Trp) + 4 Met-tRNA(Met) + 2 His-tRNA(His) + 3 Tyr-tRNA(Tyr) + 5 Ala-tRNA(Ala) + 2 Asn-tRNA(Asn) + 3 Gln-tRNA(Gln) + 2 Gly-tRNA(Gly) + 6 Lys-tRNA(Lys) + 4 Phe-tRNA(Phe) + 7 Pro-tRNA(Pro) + 4 Ser-tRNA(Ser) + 3 s_0428 + s_0748 -> 254 H+ + 127 ADP + 254 phosphate + 127 GDP + 3 tRNA(Val), cytoplasmic + 6 tRNA(Ile), cytoplasmic + 6 tRNA(Leu), cytoplasmic + 2 tRNA(Trp), cytoplasmic + 4 tRNA(Met), cytoplasmic + 2 tRNA(His), cytoplasmic + 3 tRNA(Tyr), cytoplasmic + 5 tRNA(Ala), cytoplasmic + 2 tRNA(Asn), cytoplasmic + 3 tRNA(Gln), cytoplasmic + 2 tRNA(Gly), cytoplasmic + 6 tRNA(Lys), cytoplasmic + 4 tRNA(Phe), cytoplasmic + 7 tRNA(Pro), cytoplasmic + 4 tRNA(Ser), cytoplasmic + KLMA 80322 peptide + 3 s_1583 + s_1591 | cytoplasm | - | - | -
r_KLMA_80332_peptide_translation | 521 ATP + 1042 H2O + 521 GTP + 16 Val-tRNA(Val) + 26 Ile-tRNA(Ile) + 22 Leu-tRNA(Leu) + Trp-tRNA(Trp) + 5 Met-tRNA(Met) + Cys-tRNA(Cys) + 5 His-tRNA(His) + 10 Tyr-tRNA(Tyr) + 10 Ala-tRNA(Ala) + 13 Asn-tRNA(Asn) + 7 Gln-tRNA(Gln) + 7 Gly-tRNA(Gly) + 24 Lys-tRNA(Lys) + 14 Phe-tRNA(Phe) + 14 Pro-tRNA(Pro) + 15 Ser-tRNA(Ser) + 14 Thr-tRNA(Thr) + 15 Asp-tRNA(Asp) + 13 s_0428 + 28 s_0748 -> 1042 H+ + 521 ADP + 1042 phosphate + 521 GDP + 16 tRNA(Val), cytoplasmic + 26 tRNA(Ile), cytoplasmic + 22 tRNA(Leu), cytoplasmic + tRNA(Trp), cytoplasmic + 5 tRNA(Met), cytoplasmic + tRNA(Cys), cytoplasmic + 5 tRNA(His), cytoplasmic + 10 tRNA(Tyr), cytoplasmic + 10 tRNA(Ala), cytoplasmic + 13 tRNA(Asn), cytoplasmic + 7 tRNA(Gln), cytoplasmic + 7 tRNA(Gly), cytoplasmic + 24 tRNA(Lys), cytoplasmic + 14 tRNA(Phe), cytoplasmic + 14 tRNA(Pro), cytoplasmic + 15 tRNA(Ser), cytoplasmic + 14 tRNA(Thr), cytoplasmic + 15 tRNA(Asp), cytoplasmic + KLMA 80332 peptide + 13 s_1583 + 28 s_1591 | cytoplasm | - | - | -
r_KLMA_80334_peptide_translation | 307 ATP + 614 H2O + 307 GTP + 8 Val-tRNA(Val) + 11 Ile-tRNA(Ile) + 11 Leu-tRNA(Leu) + 2 Trp-tRNA(Trp) + 7 Met-tRNA(Met) + 5 Cys-tRNA(Cys) + 3 His-tRNA(His) + 7 Tyr-tRNA(Tyr) + 6 Ala-tRNA(Ala) + 5 Asn-tRNA(Asn) + 2 Gln-tRNA(Gln) + 20 Gly-tRNA(Gly) + 11 Lys-tRNA(Lys) + 3 Phe-tRNA(Phe) + 5 Pro-tRNA(Pro) + 7 Ser-tRNA(Ser) + 9 Thr-tRNA(Thr) + 9 Asp-tRNA(Asp) + 6 s_0428 + 16 s_0748 -> 614 H+ + 307 ADP + 614 phosphate + 307 GDP + 8 tRNA(Val), cytoplasmic + 11 tRNA(Ile), cytoplasmic + 11 tRNA(Leu), cytoplasmic + 2 tRNA(Trp), cytoplasmic + 7 tRNA(Met), cytoplasmic + 5 tRNA(Cys), cytoplasmic + 3 tRNA(His), cytoplasmic + 7 tRNA(Tyr), cytoplasmic + 6 tRNA(Ala), cytoplasmic + 5 tRNA(Asn), cytoplasmic + 2 tRNA(Gln), cytoplasmic + 20 tRNA(Gly), cytoplasmic + 11 tRNA(Lys), cytoplasmic + 3 tRNA(Phe), cytoplasmic + 5 tRNA(Pro), cytoplasmic + 7 tRNA(Ser), cytoplasmic + 9 tRNA(Thr), cytoplasmic + 9 tRNA(Asp), cytoplasmic + KLMA 80334 peptide + 6 s_1583 + 16 s_1591 | cytoplasm | - | - | -
r_KLMA_80336_peptide_translation | 1105 ATP + 2210 H2O + 1105 GTP + 31 Val-tRNA(Val) + 32 Ile-tRNA(Ile) + 57 Leu-tRNA(Leu) + 9 Trp-tRNA(Trp) + 15 Met-tRNA(Met) + 11 Cys-tRNA(Cys) + 13 His-tRNA(His) + 24 Tyr-tRNA(Tyr) + 24 Ala-tRNA(Ala) + 30 Asn-tRNA(Asn) + 23 Gln-tRNA(Gln) + 29 Gly-tRNA(Gly) + 40 Lys-tRNA(Lys) + 17 Phe-tRNA(Phe) + 22 Pro-tRNA(Pro) + 52 Ser-tRNA(Ser) + 25 Thr-tRNA(Thr) + 36 Asp-tRNA(Asp) + 24 s_0428 + 38 s_0748 -> 2210 H+ + 1105 ADP + 2210 phosphate + 1105 GDP + 31 tRNA(Val), cytoplasmic + 32 tRNA(Ile), cytoplasmic + 57 tRNA(Leu), cytoplasmic + 9 tRNA(Trp), cytoplasmic + 15 tRNA(Met), cytoplasmic + 11 tRNA(Cys), cytoplasmic + 13 tRNA(His), cytoplasmic + 24 tRNA(Tyr), cytoplasmic + 24 tRNA(Ala), cytoplasmic + 30 tRNA(Asn), cytoplasmic + 23 tRNA(Gln), cytoplasmic + 29 tRNA(Gly), cytoplasmic + 40 tRNA(Lys), cytoplasmic + 17 tRNA(Phe), cytoplasmic + 22 tRNA(Pro), cytoplasmic + 52 tRNA(Ser), cytoplasmic + 25 tRNA(Thr), cytoplasmic + 36 tRNA(Asp), cytoplasmic + KLMA 80336 peptide + 24 s_1583 + 38 s_1591 | cytoplasm | - | - | -
r_KLMA_80337_peptide_translation | 179 ATP + 358 H2O + 179 GTP + 10 Val-tRNA(Val) + 3 Ile-tRNA(Ile) + 10 Leu-tRNA(Leu) + 2 Met-tRNA(Met) + His-tRNA(His) + Tyr-tRNA(Tyr) + 10 Ala-tRNA(Ala) + 3 Asn-tRNA(Asn) + 5 Gln-tRNA(Gln) + 7 Gly-tRNA(Gly) + 8 Lys-tRNA(Lys) + 5 Phe-tRNA(Phe) + 3 Pro-tRNA(Pro) + 9 Ser-tRNA(Ser) + 3 Thr-tRNA(Thr) + 3 Asp-tRNA(Asp) + 4 s_0428 + 2 s_0748 -> 358 H+ + 179 ADP + 358 phosphate + 179 GDP + 10 tRNA(Val), cytoplasmic + 3 tRNA(Ile), cytoplasmic + 10 tRNA(Leu), cytoplasmic + 2 tRNA(Met), cytoplasmic + tRNA(His), cytoplasmic + tRNA(Tyr), cytoplasmic + 10 tRNA(Ala), cytoplasmic + 3 tRNA(Asn), cytoplasmic + 5 tRNA(Gln), cytoplasmic + 7 tRNA(Gly), cytoplasmic + 8 tRNA(Lys), cytoplasmic + 5 tRNA(Phe), cytoplasmic + 3 tRNA(Pro), cytoplasmic + 9 tRNA(Ser), cytoplasmic + 3 tRNA(Thr), cytoplasmic + 3 tRNA(Asp), cytoplasmic + KLMA 80337 peptide + 4 s_1583 + 2 s_1591 | cytoplasm | - | - | -
r_KLMA_80339_peptide_translation | 735 ATP + 1470 H2O + 735 GTP + 30 Val-tRNA(Val) + 21 Ile-tRNA(Ile) + 29 Leu-tRNA(Leu) + 4 Trp-tRNA(Trp) + 7 Met-tRNA(Met) + 11 Cys-tRNA(Cys) + 10 His-tRNA(His) + 13 Tyr-tRNA(Tyr) + 29 Ala-tRNA(Ala) + 11 Asn-tRNA(Asn) + 9 Gln-tRNA(Gln) + 36 Gly-tRNA(Gly) + 29 Lys-tRNA(Lys) + 15 Phe-tRNA(Phe) + 19 Pro-tRNA(Pro) + 22 Ser-tRNA(Ser) + 13 Thr-tRNA(Thr) + 17 Asp-tRNA(Asp) + 12 s_0428 + 30 s_0748 -> 1470 H+ + 735 ADP + 1470 phosphate + 735 GDP + 30 tRNA(Val), cytoplasmic + 21 tRNA(Ile), cytoplasmic + 29 tRNA(Leu), cytoplasmic + 4 tRNA(Trp), cytoplasmic + 7 tRNA(Met), cytoplasmic + 11 tRNA(Cys), cytoplasmic + 10 tRNA(His), cytoplasmic + 13 tRNA(Tyr), cytoplasmic + 29 tRNA(Ala), cytoplasmic + 11 tRNA(Asn), cytoplasmic + 9 tRNA(Gln), cytoplasmic + 36 tRNA(Gly), cytoplasmic + 29 tRNA(Lys), cytoplasmic + 15 tRNA(Phe), cytoplasmic + 19 tRNA(Pro), cytoplasmic + 22 tRNA(Ser), cytoplasmic + 13 tRNA(Thr), cytoplasmic + 17 tRNA(Asp), cytoplasmic + KLMA 80339 peptide + 12 s_1583 + 30 s_1591 | cytoplasm | - | - | -
r_KLMA_80344_peptide_translation | 1017 ATP + 2034 H2O + 1017 GTP + 32 Val-tRNA(Val) + 37 Ile-tRNA(Ile) + 41 Leu-tRNA(Leu) + 2 Trp-tRNA(Trp) + 16 Met-tRNA(Met) + 7 Cys-tRNA(Cys) + 15 His-tRNA(His) + 20 Tyr-tRNA(Tyr) + 35 Ala-tRNA(Ala) + 17 Asn-tRNA(Asn) + 27 Gln-tRNA(Gln) + 30 Gly-tRNA(Gly) + 37 Lys-tRNA(Lys) + 18 Phe-tRNA(Phe) + 28 Pro-tRNA(Pro) + 31 Ser-tRNA(Ser) + 31 Thr-tRNA(Thr) + 30 Asp-tRNA(Asp) + 19 s_0428 + 35 s_0748 -> 2034 H+ + 1017 ADP + 2034 phosphate + 1017 GDP + 32 tRNA(Val), cytoplasmic + 37 tRNA(Ile), cytoplasmic + 41 tRNA(Leu), cytoplasmic + 2 tRNA(Trp), cytoplasmic + 16 tRNA(Met), cytoplasmic + 7 tRNA(Cys), cytoplasmic + 15 tRNA(His), cytoplasmic + 20 tRNA(Tyr), cytoplasmic + 35 tRNA(Ala), cytoplasmic + 17 tRNA(Asn), cytoplasmic + 27 tRNA(Gln), cytoplasmic + 30 tRNA(Gly), cytoplasmic + 37 tRNA(Lys), cytoplasmic + 18 tRNA(Phe), cytoplasmic + 28 tRNA(Pro), cytoplasmic + 31 tRNA(Ser), cytoplasmic + 31 tRNA(Thr), cytoplasmic + 30 tRNA(Asp), cytoplasmic + KLMA 80344 peptide + 19 s_1583 + 35 s_1591 | cytoplasm | - | - | -
r_KLMA_80348_peptide_translation | 1539 ATP + 3078 H2O + 1539 GTP + 67 Val-tRNA(Val) + 39 Ile-tRNA(Ile) + 68 Leu-tRNA(Leu) + 10 Trp-tRNA(Trp) + 10 Met-tRNA(Met) + 3 Cys-tRNA(Cys) + 11 His-tRNA(His) + 27 Tyr-tRNA(Tyr) + 65 Ala-tRNA(Ala) + 36 Asn-tRNA(Asn) + 36 Gln-tRNA(Gln) + 39 Gly-tRNA(Gly) + 60 Lys-tRNA(Lys) + 37 Phe-tRNA(Phe) + 42 Pro-tRNA(Pro) + 46 Ser-tRNA(Ser) + 37 Thr-tRNA(Thr) + 46 Asp-tRNA(Asp) + 34 s_0428 + 56 s_0748 -> 3078 H+ + 1539 ADP + 3078 phosphate + 1539 GDP + 67 tRNA(Val), cytoplasmic + 39 tRNA(Ile), cytoplasmic + 68 tRNA(Leu), cytoplasmic + 10 tRNA(Trp), cytoplasmic + 10 tRNA(Met), cytoplasmic + 3 tRNA(Cys), cytoplasmic + 11 tRNA(His), cytoplasmic + 27 tRNA(Tyr), cytoplasmic + 65 tRNA(Ala), cytoplasmic + 36 tRNA(Asn), cytoplasmic + 36 tRNA(Gln), cytoplasmic + 39 tRNA(Gly), cytoplasmic + 60 tRNA(Lys), cytoplasmic + 37 tRNA(Phe), cytoplasmic + 42 tRNA(Pro), cytoplasmic + 46 tRNA(Ser), cytoplasmic + 37 tRNA(Thr), cytoplasmic + 46 tRNA(Asp), cytoplasmic + KLMA 80348 peptide + 34 s_1583 + 56 s_1591 | cytoplasm | - | - | -
r_KLMA_80361_peptide_translation | 647 ATP + 1294 H2O + 647 GTP + 21 Val-tRNA(Val) + 30 Ile-tRNA(Ile) + 33 Leu-tRNA(Leu) + 9 Met-tRNA(Met) + 6 Cys-tRNA(Cys) + 12 His-tRNA(His) + 7 Tyr-tRNA(Tyr) + 31 Ala-tRNA(Ala) + 17 Asn-tRNA(Asn) + 11 Gln-tRNA(Gln) + 17 Gly-tRNA(Gly) + 15 Lys-tRNA(Lys) + 7 Phe-tRNA(Phe) + 10 Pro-tRNA(Pro) + 22 Ser-tRNA(Ser) + 20 Thr-tRNA(Thr) + 22 Asp-tRNA(Asp) + 15 s_0428 + 18 s_0748 -> 1294 H+ + 647 ADP + 1294 phosphate + 647 GDP + 21 tRNA(Val), cytoplasmic + 30 tRNA(Ile), cytoplasmic + 33 tRNA(Leu), cytoplasmic + 9 tRNA(Met), cytoplasmic + 6 tRNA(Cys), cytoplasmic + 12 tRNA(His), cytoplasmic + 7 tRNA(Tyr), cytoplasmic + 31 tRNA(Ala), cytoplasmic + 17 tRNA(Asn), cytoplasmic + 11 tRNA(Gln), cytoplasmic + 17 tRNA(Gly), cytoplasmic + 15 tRNA(Lys), cytoplasmic + 7 tRNA(Phe), cytoplasmic + 10 tRNA(Pro), cytoplasmic + 22 tRNA(Ser), cytoplasmic + 20 tRNA(Thr), cytoplasmic + 22 tRNA(Asp), cytoplasmic + KLMA 80361 peptide + 15 s_1583 + 18 s_1591 | cytoplasm | - | - | -
r_KLMA_80367_peptide_translation | 1303 ATP + 2606 H2O + 1303 GTP + 44 Val-tRNA(Val) + 38 Ile-tRNA(Ile) + 47 Leu-tRNA(Leu) + Trp-tRNA(Trp) + 7 Met-tRNA(Met) + 2 Cys-tRNA(Cys) + 5 His-tRNA(His) + 12 Tyr-tRNA(Tyr) + 65 Ala-tRNA(Ala) + 32 Asn-tRNA(Asn) + 18 Gln-tRNA(Gln) + 55 Gly-tRNA(Gly) + 50 Lys-tRNA(Lys) + 28 Phe-tRNA(Phe) + 28 Pro-tRNA(Pro) + 42 Ser-tRNA(Ser) + 49 Thr-tRNA(Thr) + 45 Asp-tRNA(Asp) + 29 s_0428 + 54 s_0748 -> 2606 H+ + 1303 ADP + 2606 phosphate + 1303 GDP + 44 tRNA(Val), cytoplasmic + 38 tRNA(Ile), cytoplasmic + 47 tRNA(Leu), cytoplasmic + tRNA(Trp), cytoplasmic + 7 tRNA(Met), cytoplasmic + 2 tRNA(Cys), cytoplasmic + 5 tRNA(His), cytoplasmic + 12 tRNA(Tyr), cytoplasmic + 65 tRNA(Ala), cytoplasmic + 32 tRNA(Asn), cytoplasmic + 18 tRNA(Gln), cytoplasmic + 55 tRNA(Gly), cytoplasmic + 50 tRNA(Lys), cytoplasmic + 28 tRNA(Phe), cytoplasmic + 28 tRNA(Pro), cytoplasmic + 42 tRNA(Ser), cytoplasmic + 49 tRNA(Thr), cytoplasmic + 45 tRNA(Asp), cytoplasmic + KLMA 80367 peptide + 29 s_1583 + 54 s_1591 | cytoplasm | - | - | -
r_KLMA_80369_peptide_translation | 2149 ATP + 4298 H2O + 2149 GTP + 83 Val-tRNA(Val) + 71 Ile-tRNA(Ile) + 97 Leu-tRNA(Leu) + 22 Trp-tRNA(Trp) + 17 Met-tRNA(Met) + 11 Cys-tRNA(Cys) + 21 His-tRNA(His) + 49 Tyr-tRNA(Tyr) + 57 Ala-tRNA(Ala) + 45 Asn-tRNA(Asn) + 20 Gln-tRNA(Gln) + 54 Gly-tRNA(Gly) + 95 Lys-tRNA(Lys) + 50 Phe-tRNA(Phe) + 52 Pro-tRNA(Pro) + 61 Ser-tRNA(Ser) + 63 Thr-tRNA(Thr) + 75 Asp-tRNA(Asp) + 46 s_0428 + 85 s_0748 -> 4298 H+ + 2149 ADP + 4298 phosphate + 2149 GDP + 83 tRNA(Val), cytoplasmic + 71 tRNA(Ile), cytoplasmic + 97 tRNA(Leu), cytoplasmic + 22 tRNA(Trp), cytoplasmic + 17 tRNA(Met), cytoplasmic + 11 tRNA(Cys), cytoplasmic + 21 tRNA(His), cytoplasmic + 49 tRNA(Tyr), cytoplasmic + 57 tRNA(Ala), cytoplasmic + 45 tRNA(Asn), cytoplasmic + 20 tRNA(Gln), cytoplasmic + 54 tRNA(Gly), cytoplasmic + 95 tRNA(Lys), cytoplasmic + 50 tRNA(Phe), cytoplasmic + 52 tRNA(Pro), cytoplasmic + 61 tRNA(Ser), cytoplasmic + 63 tRNA(Thr), cytoplasmic + 75 tRNA(Asp), cytoplasmic + KLMA 80369 peptide + 46 s_1583 + 85 s_1591 | cytoplasm | - | - | -
r_KLMA_80375_peptide_translation | 1081 ATP + 2162 H2O + 1081 GTP + 25 Val-tRNA(Val) + 36 Ile-tRNA(Ile) + 71 Leu-tRNA(Leu) + 3 Trp-tRNA(Trp) + 10 Met-tRNA(Met) + 6 Cys-tRNA(Cys) + 13 His-tRNA(His) + 22 Tyr-tRNA(Tyr) + 20 Ala-tRNA(Ala) + 44 Asn-tRNA(Asn) + 21 Gln-tRNA(Gln) + 21 Gly-tRNA(Gly) + 46 Lys-tRNA(Lys) + 21 Phe-tRNA(Phe) + 23 Pro-tRNA(Pro) + 38 Ser-tRNA(Ser) + 28 Thr-tRNA(Thr) + 38 Asp-tRNA(Asp) + 22 s_0428 + 32 s_0748 -> 2162 H+ + 1081 ADP + 2162 phosphate + 1081 GDP + 25 tRNA(Val), cytoplasmic + 36 tRNA(Ile), cytoplasmic + 71 tRNA(Leu), cytoplasmic + 3 tRNA(Trp), cytoplasmic + 10 tRNA(Met), cytoplasmic + 6 tRNA(Cys), cytoplasmic + 13 tRNA(His), cytoplasmic + 22 tRNA(Tyr), cytoplasmic + 20 tRNA(Ala), cytoplasmic + 44 tRNA(Asn), cytoplasmic + 21 tRNA(Gln), cytoplasmic + 21 tRNA(Gly), cytoplasmic + 46 tRNA(Lys), cytoplasmic + 21 tRNA(Phe), cytoplasmic + 23 tRNA(Pro), cytoplasmic + 38 tRNA(Ser), cytoplasmic + 28 tRNA(Thr), cytoplasmic + 38 tRNA(Asp), cytoplasmic + KLMA 80375 peptide + 22 s_1583 + 32 s_1591 | cytoplasm | - | - | -
r_KLMA_80379_peptide_translation | 941 ATP + 1882 H2O + 941 GTP + 48 Val-tRNA(Val) + 29 Ile-tRNA(Ile) + 56 Leu-tRNA(Leu) + 13 Trp-tRNA(Trp) + 17 Met-tRNA(Met) + 8 Cys-tRNA(Cys) + 10 His-tRNA(His) + 26 Tyr-tRNA(Tyr) + 34 Ala-tRNA(Ala) + 19 Asn-tRNA(Asn) + 15 Gln-tRNA(Gln) + 13 Gly-tRNA(Gly) + 21 Lys-tRNA(Lys) + 28 Phe-tRNA(Phe) + 25 Pro-tRNA(Pro) + 31 Ser-tRNA(Ser) + 26 Thr-tRNA(Thr) + 13 Asp-tRNA(Asp) + 17 s_0428 + 21 s_0748 -> 1882 H+ + 941 ADP + 1882 phosphate + 941 GDP + 48 tRNA(Val), cytoplasmic + 29 tRNA(Ile), cytoplasmic + 56 tRNA(Leu), cytoplasmic + 13 tRNA(Trp), cytoplasmic + 17 tRNA(Met), cytoplasmic + 8 tRNA(Cys), cytoplasmic + 10 tRNA(His), cytoplasmic + 26 tRNA(Tyr), cytoplasmic + 34 tRNA(Ala), cytoplasmic + 19 tRNA(Asn), cytoplasmic + 15 tRNA(Gln), cytoplasmic + 13 tRNA(Gly), cytoplasmic + 21 tRNA(Lys), cytoplasmic + 28 tRNA(Phe), cytoplasmic + 25 tRNA(Pro), cytoplasmic + 31 tRNA(Ser), cytoplasmic + 26 tRNA(Thr), cytoplasmic + 13 tRNA(Asp), cytoplasmic + KLMA 80379 peptide + 17 s_1583 + 21 s_1591 | cytoplasm | - | - | -
r_KLMA_80389_peptide_translation | 1131 ATP + 2262 H2O + 1131 GTP + 34 Val-tRNA(Val) + 46 Ile-tRNA(Ile) + 55 Leu-tRNA(Leu) + 8 Trp-tRNA(Trp) + 22 Met-tRNA(Met) + 15 Cys-tRNA(Cys) + 6 His-tRNA(His) + 19 Tyr-tRNA(Tyr) + 43 Ala-tRNA(Ala) + 30 Asn-tRNA(Asn) + 12 Gln-tRNA(Gln) + 43 Gly-tRNA(Gly) + 30 Lys-tRNA(Lys) + 49 Phe-tRNA(Phe) + 18 Pro-tRNA(Pro) + 40 Ser-tRNA(Ser) + 43 Thr-tRNA(Thr) + 16 Asp-tRNA(Asp) + 14 s_0428 + 22 s_0748 -> 2262 H+ + 1131 ADP + 2262 phosphate + 1131 GDP + 34 tRNA(Val), cytoplasmic + 46 tRNA(Ile), cytoplasmic + 55 tRNA(Leu), cytoplasmic + 8 tRNA(Trp), cytoplasmic + 22 tRNA(Met), cytoplasmic + 15 tRNA(Cys), cytoplasmic + 6 tRNA(His), cytoplasmic + 19 tRNA(Tyr), cytoplasmic + 43 tRNA(Ala), cytoplasmic + 30 tRNA(Asn), cytoplasmic + 12 tRNA(Gln), cytoplasmic + 43 tRNA(Gly), cytoplasmic + 30 tRNA(Lys), cytoplasmic + 49 tRNA(Phe), cytoplasmic + 18 tRNA(Pro), cytoplasmic + 40 tRNA(Ser), cytoplasmic + 43 tRNA(Thr), cytoplasmic + 16 tRNA(Asp), cytoplasmic + KLMA 80389 peptide + 14 s_1583 + 22 s_1591 | cytoplasm | - | - | -
r_KLMA_80395_peptide_translation | 849 ATP + 1698 H2O + 849 GTP + 31 Val-tRNA(Val) + 33 Ile-tRNA(Ile) + 43 Leu-tRNA(Leu) + Trp-tRNA(Trp) + 4 Met-tRNA(Met) + 5 Cys-tRNA(Cys) + 10 His-tRNA(His) + 12 Tyr-tRNA(Tyr) + 32 Ala-tRNA(Ala) + 25 Asn-tRNA(Asn) + 17 Gln-tRNA(Gln) + 37 Gly-tRNA(Gly) + 37 Lys-tRNA(Lys) + 18 Phe-tRNA(Phe) + 17 Pro-tRNA(Pro) + 20 Ser-tRNA(Ser) + 19 Thr-tRNA(Thr) + 22 Asp-tRNA(Asp) + 15 s_0428 + 26 s_0748 -> 1698 H+ + 849 ADP + 1698 phosphate + 849 GDP + 31 tRNA(Val), cytoplasmic + 33 tRNA(Ile), cytoplasmic + 43 tRNA(Leu), cytoplasmic + tRNA(Trp), cytoplasmic + 4 tRNA(Met), cytoplasmic + 5 tRNA(Cys), cytoplasmic + 10 tRNA(His), cytoplasmic + 12 tRNA(Tyr), cytoplasmic + 32 tRNA(Ala), cytoplasmic + 25 tRNA(Asn), cytoplasmic + 17 tRNA(Gln), cytoplasmic + 37 tRNA(Gly), cytoplasmic + 37 tRNA(Lys), cytoplasmic + 18 tRNA(Phe), cytoplasmic + 17 tRNA(Pro), cytoplasmic + 20 tRNA(Ser), cytoplasmic + 19 tRNA(Thr), cytoplasmic + 22 tRNA(Asp), cytoplasmic + KLMA 80395 peptide + 15 s_1583 + 26 s_1591 | cytoplasm | - | - | -
r_KLMA_80406_peptide_translation | 767 ATP + 1534 H2O + 767 GTP + 26 Val-tRNA(Val) + 24 Ile-tRNA(Ile) + 40 Leu-tRNA(Leu) + 4 Trp-tRNA(Trp) + 5 Met-tRNA(Met) + 2 Cys-tRNA(Cys) + 15 His-tRNA(His) + 15 Tyr-tRNA(Tyr) + 29 Ala-tRNA(Ala) + 15 Asn-tRNA(Asn) + 14 Gln-tRNA(Gln) + 19 Gly-tRNA(Gly) + 24 Lys-tRNA(Lys) + 17 Phe-tRNA(Phe) + 15 Pro-tRNA(Pro) + 30 Ser-tRNA(Ser) + 23 Thr-tRNA(Thr) + 26 Asp-tRNA(Asp) + 16 s_0428 + 24 s_0748 -> 1534 H+ + 767 ADP + 1534 phosphate + 767 GDP + 26 tRNA(Val), cytoplasmic + 24 tRNA(Ile), cytoplasmic + 40 tRNA(Leu), cytoplasmic + 4 tRNA(Trp), cytoplasmic + 5 tRNA(Met), cytoplasmic + 2 tRNA(Cys), cytoplasmic + 15 tRNA(His), cytoplasmic + 15 tRNA(Tyr), cytoplasmic + 29 tRNA(Ala), cytoplasmic + 15 tRNA(Asn), cytoplasmic + 14 tRNA(Gln), cytoplasmic + 19 tRNA(Gly), cytoplasmic + 24 tRNA(Lys), cytoplasmic + 17 tRNA(Phe), cytoplasmic + 15 tRNA(Pro), cytoplasmic + 30 tRNA(Ser), cytoplasmic + 23 tRNA(Thr), cytoplasmic + 26 tRNA(Asp), cytoplasmic + KLMA 80406 peptide + 16 s_1583 + 24 s_1591 | cytoplasm | - | - | -
r_KLMA_80408_peptide_translation | 511 ATP + 1022 H2O + 511 GTP + 8 Val-tRNA(Val) + 17 Ile-tRNA(Ile) + 24 Leu-tRNA(Leu) + 4 Trp-tRNA(Trp) + 10 Met-tRNA(Met) + 14 Cys-tRNA(Cys) + 3 His-tRNA(His) + 12 Tyr-tRNA(Tyr) + 17 Ala-tRNA(Ala) + 12 Asn-tRNA(Asn) + 14 Gln-tRNA(Gln) + 12 Gly-tRNA(Gly) + 20 Lys-tRNA(Lys) + 5 Phe-tRNA(Phe) + 15 Pro-tRNA(Pro) + 12 Ser-tRNA(Ser) + 12 Thr-tRNA(Thr) + 13 Asp-tRNA(Asp) + 18 s_0428 + 13 s_0748 -> 1022 H+ + 511 ADP + 1022 phosphate + 511 GDP + 8 tRNA(Val), cytoplasmic + 17 tRNA(Ile), cytoplasmic + 24 tRNA(Leu), cytoplasmic + 4 tRNA(Trp), cytoplasmic + 10 tRNA(Met), cytoplasmic + 14 tRNA(Cys), cytoplasmic + 3 tRNA(His), cytoplasmic + 12 tRNA(Tyr), cytoplasmic + 17 tRNA(Ala), cytoplasmic + 12 tRNA(Asn), cytoplasmic + 14 tRNA(Gln), cytoplasmic + 12 tRNA(Gly), cytoplasmic + 20 tRNA(Lys), cytoplasmic + 5 tRNA(Phe), cytoplasmic + 15 tRNA(Pro), cytoplasmic + 12 tRNA(Ser), cytoplasmic + 12 tRNA(Thr), cytoplasmic + 13 tRNA(Asp), cytoplasmic + KLMA 80408 peptide + 18 s_1583 + 13 s_1591 | cytoplasm | - | - | -
r_KLMA_80411_peptide_translation | 1147 ATP + 2294 H2O + 1147 GTP + 40 Val-tRNA(Val) + 29 Ile-tRNA(Ile) + 40 Leu-tRNA(Leu) + 9 Trp-tRNA(Trp) + 23 Met-tRNA(Met) + 4 Cys-tRNA(Cys) + 14 His-tRNA(His) + 27 Tyr-tRNA(Tyr) + 31 Ala-tRNA(Ala) + 41 Asn-tRNA(Asn) + 28 Gln-tRNA(Gln) + 40 Gly-tRNA(Gly) + 19 Lys-tRNA(Lys) + 32 Phe-tRNA(Phe) + 34 Pro-tRNA(Pro) + 55 Ser-tRNA(Ser) + 38 Thr-tRNA(Thr) + 24 Asp-tRNA(Asp) + 21 s_0428 + 24 s_0748 -> 2294 H+ + 1147 ADP + 2294 phosphate + 1147 GDP + 40 tRNA(Val), cytoplasmic + 29 tRNA(Ile), cytoplasmic + 40 tRNA(Leu), cytoplasmic + 9 tRNA(Trp), cytoplasmic + 23 tRNA(Met), cytoplasmic + 4 tRNA(Cys), cytoplasmic + 14 tRNA(His), cytoplasmic + 27 tRNA(Tyr), cytoplasmic + 31 tRNA(Ala), cytoplasmic + 41 tRNA(Asn), cytoplasmic + 28 tRNA(Gln), cytoplasmic + 40 tRNA(Gly), cytoplasmic + 19 tRNA(Lys), cytoplasmic + 32 tRNA(Phe), cytoplasmic + 34 tRNA(Pro), cytoplasmic + 55 tRNA(Ser), cytoplasmic + 38 tRNA(Thr), cytoplasmic + 24 tRNA(Asp), cytoplasmic + KLMA 80411 peptide + 21 s_1583 + 24 s_1591 | cytoplasm | - | - | -
r_KLMA_80412_peptide_translation | 1339 ATP + 2678 H2O + 1339 GTP + 52 Val-tRNA(Val) + 34 Ile-tRNA(Ile) + 52 Leu-tRNA(Leu) + 15 Trp-tRNA(Trp) + 15 Met-tRNA(Met) + 12 Cys-tRNA(Cys) + 8 His-tRNA(His) + 22 Tyr-tRNA(Tyr) + 55 Ala-tRNA(Ala) + 25 Asn-tRNA(Asn) + 21 Gln-tRNA(Gln) + 50 Gly-tRNA(Gly) + 43 Lys-tRNA(Lys) + 23 Phe-tRNA(Phe) + 29 Pro-tRNA(Pro) + 56 Ser-tRNA(Ser) + 46 Thr-tRNA(Thr) + 38 Asp-tRNA(Asp) + 28 s_0428 + 45 s_0748 -> 2678 H+ + 1339 ADP + 2678 phosphate + 1339 GDP + 52 tRNA(Val), cytoplasmic + 34 tRNA(Ile), cytoplasmic + 52 tRNA(Leu), cytoplasmic + 15 tRNA(Trp), cytoplasmic + 15 tRNA(Met), cytoplasmic + 12 tRNA(Cys), cytoplasmic + 8 tRNA(His), cytoplasmic + 22 tRNA(Tyr), cytoplasmic + 55 tRNA(Ala), cytoplasmic + 25 tRNA(Asn), cytoplasmic + 21 tRNA(Gln), cytoplasmic + 50 tRNA(Gly), cytoplasmic + 43 tRNA(Lys), cytoplasmic + 23 tRNA(Phe), cytoplasmic + 29 tRNA(Pro), cytoplasmic + 56 tRNA(Ser), cytoplasmic + 46 tRNA(Thr), cytoplasmic + 38 tRNA(Asp), cytoplasmic + KLMA 80412 peptide + 28 s_1583 + 45 s_1591 | cytoplasm | - | - | -
r_KLMA_80415_peptide_translation | 2669 ATP + 5338 H2O + 2669 GTP + 81 Val-tRNA(Val) + 111 Ile-tRNA(Ile) + 158 Leu-tRNA(Leu) + 19 Trp-tRNA(Trp) + 31 Met-tRNA(Met) + 20 Cys-tRNA(Cys) + 15 His-tRNA(His) + 39 Tyr-tRNA(Tyr) + 95 Ala-tRNA(Ala) + 65 Asn-tRNA(Asn) + 44 Gln-tRNA(Gln) + 65 Gly-tRNA(Gly) + 78 Lys-tRNA(Lys) + 68 Phe-tRNA(Phe) + 36 Pro-tRNA(Pro) + 126 Ser-tRNA(Ser) + 77 Thr-tRNA(Thr) + 66 Asp-tRNA(Asp) + 63 s_0428 + 77 s_0748 -> 5338 H+ + 2669 ADP + 5338 phosphate + 2669 GDP + 81 tRNA(Val), cytoplasmic + 111 tRNA(Ile), cytoplasmic + 158 tRNA(Leu), cytoplasmic + 19 tRNA(Trp), cytoplasmic + 31 tRNA(Met), cytoplasmic + 20 tRNA(Cys), cytoplasmic + 15 tRNA(His), cytoplasmic + 39 tRNA(Tyr), cytoplasmic + 95 tRNA(Ala), cytoplasmic + 65 tRNA(Asn), cytoplasmic + 44 tRNA(Gln), cytoplasmic + 65 tRNA(Gly), cytoplasmic + 78 tRNA(Lys), cytoplasmic + 68 tRNA(Phe), cytoplasmic + 36 tRNA(Pro), cytoplasmic + 126 tRNA(Ser), cytoplasmic + 77 tRNA(Thr), cytoplasmic + 66 tRNA(Asp), cytoplasmic + KLMA 80415 peptide + 63 s_1583 + 77 s_1591 | cytoplasm | - | - | -
r_KLMA_80416_peptide_translation | 1073 ATP + 2146 H2O + 1073 GTP + 44 Val-tRNA(Val) + 60 Ile-tRNA(Ile) + 64 Leu-tRNA(Leu) + 7 Trp-tRNA(Trp) + 10 Met-tRNA(Met) + 10 Cys-tRNA(Cys) + 7 His-tRNA(His) + 22 Tyr-tRNA(Tyr) + 31 Ala-tRNA(Ala) + 26 Asn-tRNA(Asn) + 10 Gln-tRNA(Gln) + 43 Gly-tRNA(Gly) + 21 Lys-tRNA(Lys) + 44 Phe-tRNA(Phe) + 21 Pro-tRNA(Pro) + 45 Ser-tRNA(Ser) + 30 Thr-tRNA(Thr) + 7 Asp-tRNA(Asp) + 10 s_0428 + 24 s_0748 -> 2146 H+ + 1073 ADP + 2146 phosphate + 1073 GDP + 44 tRNA(Val), cytoplasmic + 60 tRNA(Ile), cytoplasmic + 64 tRNA(Leu), cytoplasmic + 7 tRNA(Trp), cytoplasmic + 10 tRNA(Met), cytoplasmic + 10 tRNA(Cys), cytoplasmic + 7 tRNA(His), cytoplasmic + 22 tRNA(Tyr), cytoplasmic + 31 tRNA(Ala), cytoplasmic + 26 tRNA(Asn), cytoplasmic + 10 tRNA(Gln), cytoplasmic + 43 tRNA(Gly), cytoplasmic + 21 tRNA(Lys), cytoplasmic + 44 tRNA(Phe), cytoplasmic + 21 tRNA(Pro), cytoplasmic + 45 tRNA(Ser), cytoplasmic + 30 tRNA(Thr), cytoplasmic + 7 tRNA(Asp), cytoplasmic + KLMA 80416 peptide + 10 s_1583 + 24 s_1591 | cytoplasm | - | - | -
r_KLMA_80427_peptide_translation | 1041 ATP + 2082 H2O + 1041 GTP + 39 Val-tRNA(Val) + 33 Ile-tRNA(Ile) + 46 Leu-tRNA(Leu) + 15 Trp-tRNA(Trp) + 19 Met-tRNA(Met) + 13 Cys-tRNA(Cys) + 8 His-tRNA(His) + 24 Tyr-tRNA(Tyr) + 49 Ala-tRNA(Ala) + 25 Asn-tRNA(Asn) + 7 Gln-tRNA(Gln) + 50 Gly-tRNA(Gly) + 16 Lys-tRNA(Lys) + 37 Phe-tRNA(Phe) + 17 Pro-tRNA(Pro) + 43 Ser-tRNA(Ser) + 30 Thr-tRNA(Thr) + 14 Asp-tRNA(Asp) + 16 s_0428 + 19 s_0748 -> 2082 H+ + 1041 ADP + 2082 phosphate + 1041 GDP + 39 tRNA(Val), cytoplasmic + 33 tRNA(Ile), cytoplasmic + 46 tRNA(Leu), cytoplasmic + 15 tRNA(Trp), cytoplasmic + 19 tRNA(Met), cytoplasmic + 13 tRNA(Cys), cytoplasmic + 8 tRNA(His), cytoplasmic + 24 tRNA(Tyr), cytoplasmic + 49 tRNA(Ala), cytoplasmic + 25 tRNA(Asn), cytoplasmic + 7 tRNA(Gln), cytoplasmic + 50 tRNA(Gly), cytoplasmic + 16 tRNA(Lys), cytoplasmic + 37 tRNA(Phe), cytoplasmic + 17 tRNA(Pro), cytoplasmic + 43 tRNA(Ser), cytoplasmic + 30 tRNA(Thr), cytoplasmic + 14 tRNA(Asp), cytoplasmic + KLMA 80427 peptide + 16 s_1583 + 19 s_1591 | cytoplasm | - | - | -
r_KLMA_90002_peptide_translation | 497 ATP + 994 H2O + 497 GTP + 20 Val-tRNA(Val) + 28 Ile-tRNA(Ile) + 26 Leu-tRNA(Leu) + 5 Trp-tRNA(Trp) + 7 Met-tRNA(Met) + 3 Cys-tRNA(Cys) + 5 His-tRNA(His) + 13 Tyr-tRNA(Tyr) + 14 Ala-tRNA(Ala) + 9 Asn-tRNA(Asn) + 10 Gln-tRNA(Gln) + 12 Gly-tRNA(Gly) + 7 Lys-tRNA(Lys) + 14 Phe-tRNA(Phe) + 13 Pro-tRNA(Pro) + 16 Ser-tRNA(Ser) + 12 Thr-tRNA(Thr) + 14 Asp-tRNA(Asp) + 5 s_0428 + 15 s_0748 -> 994 H+ + 497 ADP + 994 phosphate + 497 GDP + 20 tRNA(Val), cytoplasmic + 28 tRNA(Ile), cytoplasmic + 26 tRNA(Leu), cytoplasmic + 5 tRNA(Trp), cytoplasmic + 7 tRNA(Met), cytoplasmic + 3 tRNA(Cys), cytoplasmic + 5 tRNA(His), cytoplasmic + 13 tRNA(Tyr), cytoplasmic + 14 tRNA(Ala), cytoplasmic + 9 tRNA(Asn), cytoplasmic + 10 tRNA(Gln), cytoplasmic + 12 tRNA(Gly), cytoplasmic + 7 tRNA(Lys), cytoplasmic + 14 tRNA(Phe), cytoplasmic + 13 tRNA(Pro), cytoplasmic + 16 tRNA(Ser), cytoplasmic + 12 tRNA(Thr), cytoplasmic + 14 tRNA(Asp), cytoplasmic + KLMA 90002 peptide + 5 s_1583 + 15 s_1591 | cytoplasm | - | - | -
r_KLMA_90003_peptide_translation | 771 ATP + 1542 H2O + 771 GTP + 35 Val-tRNA(Val) + 39 Ile-tRNA(Ile) + 44 Leu-tRNA(Leu) + 8 Trp-tRNA(Trp) + 13 Met-tRNA(Met) + 5 Cys-tRNA(Cys) + 13 His-tRNA(His) + 19 Tyr-tRNA(Tyr) + 21 Ala-tRNA(Ala) + 19 Asn-tRNA(Asn) + 7 Gln-tRNA(Gln) + 30 Gly-tRNA(Gly) + 7 Lys-tRNA(Lys) + 38 Phe-tRNA(Phe) + 19 Pro-tRNA(Pro) + 27 Ser-tRNA(Ser) + 16 Thr-tRNA(Thr) + 8 Asp-tRNA(Asp) + 11 s_0428 + 6 s_0748 -> 1542 H+ + 771 ADP + 1542 phosphate + 771 GDP + 35 tRNA(Val), cytoplasmic + 39 tRNA(Ile), cytoplasmic + 44 tRNA(Leu), cytoplasmic + 8 tRNA(Trp), cytoplasmic + 13 tRNA(Met), cytoplasmic + 5 tRNA(Cys), cytoplasmic + 13 tRNA(His), cytoplasmic + 19 tRNA(Tyr), cytoplasmic + 21 tRNA(Ala), cytoplasmic + 19 tRNA(Asn), cytoplasmic + 7 tRNA(Gln), cytoplasmic + 30 tRNA(Gly), cytoplasmic + 7 tRNA(Lys), cytoplasmic + 38 tRNA(Phe), cytoplasmic + 19 tRNA(Pro), cytoplasmic + 27 tRNA(Ser), cytoplasmic + 16 tRNA(Thr), cytoplasmic + 8 tRNA(Asp), cytoplasmic + KLMA 90003 peptide + 11 s_1583 + 6 s_1591 | cytoplasm | - | - | -